Methionine and cysteine metabolism in Escherichia coli 99 0713
Subsystem of AGORA2 Escherichia coli 99 0713, a genome-scale metabolic model of Escherichia coli 99 0713, version 2.01. It holds 30 reactions and 41 genes.

- L-homoserine + Succinyl-CoA => CoA + O-Succinyl-L-homoserine in the cytosol. homoserine O-succinyltransferase (EC 2.3.1.46), encoded by 1005424.3.4844.peg.
- L-cysteine + O-Succinyl-L-homoserine <=> L-cystathionine + H+ + Succinate in the cytosol. O-succinylhomoserine lyase reversible (EC 4.2.99.9), encoded by BE07_RS02160 or WP_001301705.1.
- L-cystathionine + H2O => L-homocysteine + Ammonium + Pyruvate in the cytosol. cystathionine b-lyase (EC 4.4.1.8), encoded by WP_001302355.1 or BE07_RS06580.
- S-Adenosyl-L-homocysteine + H2O <=> Adenosine + L-homocysteine in the cytosol. Adenosylhomocysteinase (EC 3.3.1.1), encoded by WP_000891621.1.
- L-homocysteine + L-serine => L-cystathionine + H2O in the cytosol. Cystathionine Beta-Synthase (EC 4.2.1.22), encoded by 1005424.3.3184_5.peg or 1005424.3.3191_7.peg.
- 5-Methyltetrahydrofolate + L-homocysteine => H+ + L-methionine + 5,6,7,8-Tetrahydrofolate in the cytosol. Methionine Synthase (EC 2.1.1.13), encoded by 1005424.3.4850.peg.
- ATP + H2O + L-methionine => S-Adenosyl-L-methionine + phosphate + Diphosphate in the cytosol. Methionine Adenosyltransferase (EC 2.5.1.6), encoded by BE07_RS06885.
- 5 Methyltetrahydropteroyltri L glutamate + S-Adenosyl-L-homocysteine + H+ <=> S-Adenosyl-L-methionine + Tetrahydropteroyltri L glutamate in the cytosol. Methyltransferase (EC 2.1.1.-), encoded by BE07_RS02910 or WP_000153902.1.
- S-Adenosyl-L-methionine + (S)-Coclaurine <=> S-Adenosyl-L-homocysteine + H+ + (S)-N-Methylcoclaurine in the cytosol. S-adenosyl-L-methionine:(S)-coclaurine-N-methyltransferase, encoded by BE07_RS14040 or WP_001286577.1.
- S-Adenosyl-L-homocysteine + H2O <=> Adenine + S-Ribosyl-L-homocysteine in the cytosol. S-adenosylhomocysteine nucleosidase reversible (EC 3.2.2.9), encoded by BE07_RS22210 and BE07_RS22210.
- S-Ribosyl-L-homocysteine => 4,5-dihydroxy-2,3-pentanedione + L-homocysteine in the cytosol. S-ribosylhomocysteine cleavage enzyme (EC 4.4.1.21), encoded by BE07_RS08170 or WP_001130215.1.
- 5 Methyltetrahydropteroyltri L glutamate + L-homocysteine => L-methionine + Tetrahydropteroyltri L glutamate in the cytosol. 5 methyltetrahydropteroyltriglutamate homocysteine S methyltransferase (EC 2.1.1.14), encoded by 1005424.3.4612_18.peg.
- H2O + L-methionine => 2-Oxobutanoate + Methanethiol + Ammonium in the cytosol. methionine g lyase (EC 4.4.1.11), encoded by BE07_RS12190.
- H2O + O-Succinyl-L-homoserine <=> 2-Oxobutanoate + H+ + Ammonium + Succinate in the cytosol. O-succinylhomoserine lyase (elimination), reversible (EC 4.2.99.9), encoded by BE07_RS02160 or WP_001301705.1.
- L-methionine <=> 2-Aminobut-2-enoate + Methanethiol in the cytosol. L-methionine methanethiol-lyase, encoded by BE07_RS12190.
- L-Methionine Sulfoxide + Reduced thioredoxin <=> H2O + L-methionine + Oxidized thioredoxin in the cytosol. L-methionine-S-oxide reductase, reversible (EC 1.8.4.13, 1.8.4.14), encoded by BE07_RS00785.
- O-Acetyl-L-serine + Reduced thioredoxin + thiosulfate(2-) <=> Acetate + L-cysteine + H+ + Sulfite + Oxidized thioredoxin in the cytosol. cysteine synthase (Thiosulfate) (EC 2.5.1.47), encoded by BE07_RS09450.
- L-cysteine + H2O => Hydrogen sulfide + Ammonium + Pyruvate in the cytosol. Cysteine Desulfhydrase (EC 4.4.1.1), encoded by WP_001302355.1 or BE07_RS06580.
- O-Acetyl-L-serine + Hydrogen sulfide => Acetate + L-cysteine + H+ in the cytosol. cysteine synthase (EC 2.5.1.47), encoded by 1005424.3.3184_5.peg or 1005424.3.3191_7.peg.
- 2-Oxoglutarate + L-cysteine <=> L-glutamate + 3-mercaptopyruvate in the cytosol. Cysteine Transaminase (EC 2.6.1.1, 2.6.1.3), encoded by WP_000612040.1.
- 2-keto-4-methylthiobutyrate + L-glutamate => 2-Oxoglutarate + L-methionine in the cytosol. 2-keto-4-methylthiobutyrate transamination (EC 2.6.1.5, 2.6.1.57), encoded by BE07_RS19540.
- 3-mercaptopyruvate + Sulfite => Pyruvate + thiosulfate(2-) in the cytosol. 3-Mercaptopyruvate:Cyanide Sulfurtransferase (EC 2.8.1.2), encoded by BE07_RS18555 or WP_000951221.1.
- 3-Sulfolactate <=> H+ + Pyruvate + Sulfite in the cytosol. 3-sulfolactate bisulfite-lyase, encoded by WP_001237796.1 or BE07_RS13500.
- 3-Mercaptolactate + NAD+ <=> H+ + 3-mercaptopyruvate + NADH in the cytosol. 3-Mercaptolactate:NAD+ Oxidoreductase (EC 1.1.1.27), encoded by BE07_RS04150.
- hydrogen cyanide + 3-mercaptopyruvate => H+ + Pyruvate + thiocyanate in the cytosol. 3-Mercaptopyruvate Sulfurtransferase (EC 2.8.1.2), encoded by WP_000951221.1 or BE07_RS18555.
- O-Acetyl-L-homoserine + L-cysteine => Acetate + L-cystathionine + H+ in the cytosol. O-Acetyl-L-homoserine succinate-lyase (adding cysteine) (EC 2.5.1.48), encoded by 1005424.3.4782.peg.
- 3 S-Adenosyl-L-methionine <=> 3 5-Methylthioadenosine + 4 H+ + Nicotianamine in the cytosol. S-adenosyl-L-methionine:S-adenosyl-L-methionine 3-amino-3-carboxypropyltransferase, encoded by BE07_RS09450.
- Phosphoadenosine phosphosulfate + Reduced thioredoxin => 2 H+ + adenosine 3,5-bismonophosphate(4-) + Sulfite + Oxidized thioredoxin in the cytosol. RE3009C, encoded by (unknown gene and BE07_RS07830) or (WP_000213028.1 or WP_000526515.1 or WP_000534648.1).
- Acetyl-CoA + L-serine => O-Acetyl-L-serine + CoA in the cytosol. Serine acetyltransferase (EC 2.3.1.30), encoded by 1005424.3.2584_1.peg or 1005424.3.4350_1.peg or 1005424.3.570_4.peg.
- L-serine => Ammonium + Pyruvate in the cytosol. L-Serine Ammonia-Lyase Ec:4.3.1.17, encoded by (WP_000624305.1 or WP_000622104.1) or ((BE07_RS12690 or BE07_RS07645 or BE07_RS06085) and (BE07_RS12690 or BE07_RS07645 or BE07_RS06085)).

Genes: BE07_RS02910, WP_000153902.1, WP_000891621.1, BE07_RS22210, BE07_RS14040, WP_001286577.1, BE07_RS09450, WP_001302355.1, BE07_RS06580, 1005424.3.3184_5.peg, 1005424.3.3191_7.peg, WP_000612040.1, BE07_RS18555, WP_000951221.1, 1005424.3.4844.peg, BE07_RS04150, BE07_RS06885, 1005424.3.4782.peg, BE07_RS12190, 1005424.3.4850.peg, BE07_RS00785, 1005424.3.4612_18.peg, BE07_RS07830, WP_000213028.1, WP_000526515.1, WP_000534648.1, BE07_RS08170, WP_001130215.1, 1005424.3.2584_1.peg, 1005424.3.4350_1.peg, 1005424.3.570_4.peg, BE07_RS02160, WP_001301705.1, WP_001237796.1, BE07_RS13500, BE07_RS19540, WP_000624305.1, WP_000622104.1, BE07_RS12690, BE07_RS07645, BE07_RS06085